bin_155 (David-Lee86/min-com-choc): propanoyl-CoA degradation II
Organism: an organism or community that the file does not name
5 reactions and 7 genes.

1. rxn02261
   3-hydroxypropanoyl-CoA + H2O -> H+ + 3-hydroxypropanoate + CoA  (cytosol)
   Genes: (bin_155_contig790_5270_5539_-) or (bin_155_contig790_4837_5073_-) or (bin_155_contig790_5546_5869_-)

2. 3-hydroxypropanoate:NAD+ oxidoreductase
   3-hydroxypropanoate + NAD+ <-> 3-oxopropanoate + NADH + H+  (cytosol)

3. 3-Oxopropanoate:NAD+ oxidoreductase (decarboxylating,
   3-oxopropanoate + CoA + NAD+ -> acetyl-CoA + CO2 + NADH  (cytosol)

4. propionyl-CoA oxidase
   propanoyl-CoA + dioxygen -> acryloyl-CoA + hydrogen peroxide  (cytosol)
   Genes: (bin_155_contig23_9132_9344_+) or (bin_155_contig23_9478_9672_+) or (bin_155_contig23_10564_10908_+) or (bin_155_contig23_9876_10493_+)

5. 3-Hydroxypropionyl-CoA hydro-lyase
   3-hydroxypropanoyl-CoA <-> acryloyl-CoA + H2O  (cytosol)